# Aminoacyl-tRNA biosynthesis - Flavobacterium sp. CLA17
KEGG pathway flav00970
Organism: Flavobacterium sp. CLA17 (Prokaryotes > Bacteria > Bacteroidota > Flavobacterium)
Genes are placed on KEGG's reference pathway by orthology. The organism may not use every step.
Only part of this genome's gene assignments is listed here.
Class: Genetic Information Processing > Translation

Reactions
- L-Alanine => L-Alanyl-tRNA. ATP + L-Alanine + tRNA(Ala) <=> AMP + Diphosphate + L-Alanyl-tRNA (R03038, EC 6.1.1.7). Catalysed by alanyl-tRNA synthetase: alaS (HAV12_019120).
- L-Asparagine => L-Asparaginyl-tRNA(Asn). ATP + L-Asparagine + tRNA(Asn) <=> AMP + Diphosphate + L-Asparaginyl-tRNA(Asn) (R03648, EC 6.1.1.22). Catalysed by asparaginyl-tRNA synthetase: asnS (HAV12_002875).
- Glycine => Glycyl-tRNA(Gly). ATP + Glycine + tRNA(Gly) <=> AMP + Diphosphate + Glycyl-tRNA(Gly) (R03654, EC 6.1.1.14). Catalysed by glycyl-tRNA synthetase: HAV12_001860.
- L-Histidine => L-Histidyl-tRNA(His). ATP + L-Histidine + tRNA(His) <=> AMP + Diphosphate + L-Histidyl-tRNA(His) (R03655, EC 6.1.1.21). Catalysed by histidyl-tRNA synthetase: HAV12_005795.
- L-Lysine => L-Lysyl-tRNA. ATP + L-Lysine + tRNA(Lys) <=> AMP + Diphosphate + L-Lysyl-tRNA (R03658, EC 6.1.1.6). Catalysed by lysyl-tRNA synthetase, class II: lysS (HAV12_019000).
- L-Methionine => L-Methionyl-tRNA. ATP + L-Methionine + tRNA(Met) <=> AMP + Diphosphate + L-Methionyl-tRNA (R03659, EC 6.1.1.10). Catalysed by methionyl-tRNA synthetase: metG (HAV12_001565).
- L-Phenylalanine => L-Phenylalanyl-tRNA(Phe). ATP + L-Phenylalanine + tRNA(Phe) <=> AMP + Diphosphate + L-Phenylalanyl-tRNA(Phe) (R03660, EC 6.1.1.20). Catalysed by phenylalanyl-tRNA synthetase alpha chain: pheS (HAV12_001995).
- L-Serine => L-Seryl-tRNA(Ser). ATP + L-Serine + tRNA(Ser) <=> AMP + Diphosphate + L-Seryl-tRNA(Ser) (R03662, EC 6.1.1.11). Catalysed by seryl-tRNA synthetase: serS (HAV12_001600).
- L-Threonine => L-Threonyl-tRNA(Thr). ATP + L-Threonine + tRNA(Thr) <=> AMP + Diphosphate + L-Threonyl-tRNA(Thr) (R03663, EC 6.1.1.3). Catalysed by threonyl-tRNA synthetase: thrS (HAV12_005630).
- L-Tryptophan => L-Tryptophanyl-tRNA(Trp). ATP + L-Tryptophan + tRNA(Trp) <=> AMP + Diphosphate + L-Tryptophanyl-tRNA(Trp) (R03664, EC 6.1.1.2). Catalysed by tryptophanyl-tRNA synthetase: trpS (HAV12_001070).
- L-Aspartate => L-Aspartyl-tRNA(Asp). tRNA(Asp) + L-Aspartate + ATP <=> L-Aspartyl-tRNA(Asp) + Diphosphate + AMP (R05577, EC 6.1.1.12). Catalysed by aspartyl-tRNA synthetase: aspS (HAV12_022710).
- L-Serine => L-Seryl-tRNA(Sec). ATP + L-Serine + tRNA(Sec) <=> AMP + Diphosphate + L-Seryl-tRNA(Sec) (R08218, EC 6.1.1.11). Catalysed by seryl-tRNA synthetase: serS.

Other genes on the map
- HAV12_000195: tRNA-Asn [K14220]
- HAV12_005800: tRNA-Trp [K14235]
- HAV12_018880: tRNA-Tyr [K14236]
